Pathway: Sulfur cycle - Mycobacterium vicinigordonae
KEGG pathway mgor01320
Organism: Mycobacterium vicinigordonae (Prokaryotes > Bacteria > Actinomycetota > Mycobacterium)
The steps and any description are KEGG's general ones. This genome's genes are matched to them by orthology.
Class: Pathway map

Assimilatory sulfate reduction, sulfate => H2S (module M00176, complete in this genome)
1. Sulfate => Adenylyl sulfate. ATP + Sulfate <=> Diphosphate + Adenylyl sulfate (R00529, EC 2.7.7.4). Catalysed by bifunctional enzyme CysN/CysC: cysC (H0P51_20775), cysC (H0P51_21555); sulfate adenylyltransferase subunit 2: cysD (H0P51_20780), cysD (H0P51_21550).
2. Adenylyl sulfate => 3'-Phosphoadenylyl sulfate. ATP + Adenylyl sulfate <=> ADP + 3'-Phosphoadenylyl sulfate (R00509, EC 2.7.1.25). Catalysed by bifunctional enzyme CysN/CysC: cysC.
3. 3'-Phosphoadenylyl sulfate => Sulfite. Thioredoxin + 3'-Phosphoadenylyl sulfate <=> Thioredoxin disulfide + Sulfite + Adenosine 3',5'-bisphosphate (R02021, EC 1.8.4.8). Catalysed by phosphoadenosine phosphosulfate reductase: H0P51_18750.
4. Sulfite => Hydrogen sulfide. Hydrogen sulfide + 3 NADP+ + 3 H2O <=> Sulfite + 3 NADPH + 3 H+ (R00858, EC 1.8.1.2). Catalysed by sulfite reductase (NADPH) flavoprotein alpha-component: H0P51_00870, H0P51_18265. Alternatively: Hydrogen sulfide + 6 Oxidized ferredoxin + 3 H2O <=> Sulfite + 6 Reduced ferredoxin + 6 H+ (R00859, EC 1.8.7.1). Catalysed by sulfite reductase (ferredoxin): H0P51_18745.

Further reactions
Hydrogen sulfide => L-Cysteine. O-Acetyl-L-serine + Hydrogen sulfide <=> L-Cysteine + Acetate (R00897, EC 2.5.1.47). Catalysed by cysteine synthase: cysK (H0P51_18355).

Modules complete in this genome
Cysteine biosynthesis, serine => cysteine (M00021)
Assimilatory sulfate reduction, sulfate => H2S (M00176)
